One subsystem of Gut microbiome atlas model msp_0046, a genome-scale metabolic model of Bacteroides uniformis (metagenomic species pangenome msp_0046): 3 reactions.
The model file names no subsystems; reactions are grouped by the subsystem or pathway that their identifiers have in BiGG, VMH, KEGG or MetaCyc, so a group may be only a fragment of its pathway.

- 2 Putrescine ⇌ NH3 + Homospermidine in the cytosol. Putrescine:putrescine 4-aminobutyltransferase (ammonia-forming) (EC 2.5.1.44), no gene assigned.
- NADPH + H+ + Tropinone → NADP + Tropine in the cytosol. pseudotropine:NADP+ 3-oxidoreductase (EC 1.1.1.206, 1.1.1.236), no gene assigned.
- NADPH + H+ + Tropinone → NADP + Pseudotropine in the cytosol. pseudotropine:NADP+ 3-oxidoreductase (EC 1.1.1.236), no gene assigned.

Subsystem: Tropane, piperidine and pyridine alkaloid biosynthesis